AGORA2 Aeromonas hydrophila SNUFPC A8, a genome-scale metabolic model of Aeromonas hydrophila SNUFPC A8: subsystems with one or two reactions

Toluene degradation
- (Hydroxymethylphenyl)succinyl-CoA + Nicotinamide adenine dinucleotide <-> Benzoylsuccinyl-CoA + proton + Nicotinamide adenine dinucleotide - reduced in the cytosol. (3S)-3-Hydroxyacyl-CoA:NAD+ oxidoreductase, encoded by AH8_RS0102390 or AH8_RS0120300.
- 4-Methylmuconolactone <-> 3-Methylmuconolactone in the cytosol. 4-Carboxymethyl-4-methylbut-2-en-1,4-olide methylmutase, encoded by WP_011704271.1 or WP_017410534.1.

Carbon fixation pathways in prokaryotes
- 3-hydroxypropanoyl-CoA(4-) <-> Water + acryloyl-CoA(4-) in the cytosol. 3-Hydroxypropionyl-CoA hydro-lyase, encoded by (AH8_RS0101890 or AH8_RS0101790 or WP_026080502.1 or WP_017408238.1 or AH8_RS0102390 or WP_017409550.1 or AH8_RS0122610 or AH8_RS0120300 or WP_017408255.1) or (AH8_RS0118320 or WP_017410601.1).

Steroid metabolism
- Acetyl-CoA + cortisol <-> Coenzyme A + Hydrocortisone acetate in the cytosol. Acetyl-CoA:cortisol O-acetyltransferase, encoded by WP_017411151.1.
- 25(S)-trihydroxycoprostanoyl-CoA + Nicotinamide adenine dinucleotide <-> 3a,7a-Dihydroxy-5b-24-oxocholestanoyl-CoA + proton + Nicotinamide adenine dinucleotide - reduced in the cytosol. 3alpha,7alpha,24-trihydroxy-5beta-cholestanoyl-CoA oxidoreductase (NAD), encoded by AH8_RS0120300 or AH8_RS0102390.

Phosphonate and phosphinate metabolism
- (2-Aminoethyl)phosphonate + Pyruvate -> L-alanine + Phosphonoacetaldehyde in the cytosol. 2 aminoethylphosphonate pyruvate transaminase (EC 2.6.1.37), encoded by AH8_RS0111195.

Ether lipid metabolism
- Acyl coenzyme A + 1-Alkenylglycerophosphocholine <-> Choline plasmalogen + Coenzyme A + proton in the cytosol. Acyl-CoA:1-O-alk-1-enyl-glycero-3-phosphocholine 2-O-acyltransferase, encoded by WP_017409672.1.

Benzoate degradation
- cis-1,2-dihydroxycyclohexa-3,5-diene-1-carboxylate + Nicotinamide adenine dinucleotide -> Catechol + Carbon dioxide + proton + Nicotinamide adenine dinucleotide - reduced in the cytosol. 1,2-dihydrodihydroxybenzoate dehydrogenase (EC 1.3.1.25), encoded by WP_017408199.1.
- 5-Oxo-4,5-dihydrofuran-2-acetate + Water -> 3-Oxoadipate + proton in the cytosol. 3-oxoadipate enol-lactone hydrolase (EC 3.1.1.24), encoded by AH8_RS0113620 or AH8_RS0117185.

C5-branched dibasic acid metabolism
- (3S)-Citryl-CoA <-> Acetyl-CoA + proton + Oxaloacetate in the cytosol. (3S)-citryl-CoA oxaloacetate-lyase (acetyl-CoA-forming), encoded by AH8_RS0102895.

Diphthamide synthesis
- ATP + Ammonium + Peptide diphthine <-> ADP + proton + Peptide diphthamide + hydrogenphosphate in the cytosol. Diphthine:ammonia ligase (ADP-forming), encoded by WP_017409041.1.

Polyketide sugar unit biosynthesis
- CDP-4-dehydro-3-6-dideoxy-D-glucose + Water + Nicotinamide adenine dinucleotide <-> CDP-4-dehydro-6-deoxy-D-glucose + proton + Nicotinamide adenine dinucleotide - reduced in the cytosol. CDP-4-dehydro-3,6-dideoxy-D-glucose:NAD+ 3-oxydoreductase, encoded by WP_017408361.1.
- CDP-4-dehydro-3-6-dideoxy-D-glucose + Water + Nicotinamide adenine dinucleotide phosphate <-> CDP-4-dehydro-6-deoxy-D-glucose + proton + Nicotinamide adenine dinucleotide phosphate - reduced in the cytosol. CDP-4-dehydro-3,6-dideoxy-D-glucose:NADP+ 3-oxydoreductase, encoded by WP_017408361.1.

Nicotine degradation
- 2,3-Dimethylmalate <-> Propionate + Pyruvate in the cytosol. 2,3-Dimethylmalate pyruvate-lyase, encoded by WP_017408917.1.
- Methylitaconate <-> 2,3-Dimethylmaleate in the cytosol. Methylitaconate delta2-delta3-isomerase, encoded by WP_017409208.1.

Heparan sulfate degradation
- Water + Lactulose -> D-Fructose + D-Galactose in the cytosol. B-galactosidase (Lactulose), encoded by 1232673.3.2403_12.peg.

tRNA Charging
- L-Glutamyl-tRNA(Glu) + proton + Nicotinamide adenine dinucleotide phosphate - reduced -> L-Glutamate 1-semialdehyde + Nicotinamide adenine dinucleotide phosphate + tRNA (Glu) in the cytosol. glutamyl-tRNA reductase (EC 1.2.1.70), encoded by WP_016351604.1 or AH8_RS0108015.
- ATP + L-glutamate + tRNA (Glu) -> AMP + L-Glutamyl-tRNA(Glu) + Diphosphate in the cytosol. Glutamyl-tRNA synthetase (EC 6.1.1.17), encoded by AH8_RS23970 or AH8_RS0120835 or WP_043146286.1.

Tetrahydrobiopterin metabolism
- GTP + Water -> 7,8-dihydroneopterin 3-triphosphate(4-) + Formate + proton in the cytosol. GTP Cyclohydrolase I (EC 3.5.4.16), encoded by 1232673.3.2596_1.peg.
- 4a-hydroxytetrahydrobiopterin -> 6,7-dihydrobiopterin + Water in the cytosol. Tetrahydrobiopterin-4A-Carbinolamine Dehydratase, encoded by AH8_RS0111460.

Glycosphingolipid metabolism
- gibberellin A1(1-) + Water -> GA2 + D-Galactose in the cytosol. Beta-Galactosidase (EC 3.2.1.23), encoded by AH8_RS0112250.

Arachidonic acid metabolism
- 5(S)-HPETE(1-) + 2 Reduced glutathione -> 5(S)-HETE + Oxidized glutathione + Water in the cytosol. Glutathione Peroxidase (EC 1.11.1.9), encoded by WP_005302916.1 or AH8_RS0106825 or AH8_RS0110675 or WP_017409008.1 or WP_017409538.1.

Biosynthesis of siderophore group nonribosomal peptides
- Water + Isochorismate -> 2,3-Dihydro-2,3-dihydroxybenzoate + Pyruvate in the cytosol. isochorismatase (EC 3.3.2.1), encoded by WP_017409602.1 or AH8_RS0108485 or WP_017409242.1 or WP_017408197.1 or AH8_RS0116470 or AH8_RS0100070 or WP_017410335.1 or WP_017407972.1.

Histone phosphorylation
- Protein serine <-> [Protein]-D-serine in the cytosol. [Protein]-L-serine epimerase, encoded by WP_017410537.1 or AH8_RS0117875.
- ATP + Protein histidine -> ADP + proton + Protein N-pros-phosphohistidine in the cytosol. ATP:protein-L-histidine N(pi)-phosphotransferase, encoded by WP_017411089.1 or AH8_RS0116060 or AH8_RS0121830 or WP_011704831.1.

Limonene and pinene degradation
- cis-2-Methyl-5-isopropylhexa-2,5-dienal + Water + Nicotinamide adenine dinucleotide <-> cis-2-Methyl-5-isopropylhexa-2,5-dienoic acid + 2 proton + Nicotinamide adenine dinucleotide - reduced in the cytosol. cis-2-Methyl-5-isopropylhexa-2,5-dienal dehydrogenase, encoded by AH8_RS0100110 or WP_016350519.1 or WP_017407978.1 or AH8_RS0111160.
- Water + Nicotinamide adenine dinucleotide + trans-2-Methyl-5-isopropylhexa-2,5-dienal <-> 2 proton + Nicotinamide adenine dinucleotide - reduced + trans-2-Methyl-5-isopropylhexa-2,5-dienoic acid in the cytosol. trans-2-Methyl-5-isopropylhexa-2,5-dienal dehydrogenase, encoded by WP_016350519.1 or AH8_RS0100110 or AH8_RS0111160 or WP_017407978.1.

Naphthalene degradation
- 2-Methylnaphthalene + Fumarate -> Naphthyl-2-methyl-succinic acid in the cytosol. Spore photoproduct lyase (EC 4.1.99.-), encoded by WP_017409298.1 or WP_011705223.1.

D-Arginine and D-ornithine metabolism
- Ornithine <-> D-ornithinium(1+) in the cytosol. Ornithine racemase, encoded by AH8_RS0120300 or AH8_RS0102390.

Oxalate metabolism
- ATP + Coenzyme A + proton + oxalate(2-) <-> AMP + oxalyl-CoA + Diphosphate in the cytosol. Oxalate:CoA ligase (AMP-forming) (EC 6.2.1.8), encoded by AH8_RS0115830.

Cyanoamino acid metabolism
- (Z)-Phenylacetaldehyde oxime <-> Benzyl cyanide + Water in the cytosol. (Z)-phenylacetaldehyde-oxime hydro-lyase, encoded by WP_017408770.1 or WP_011706424.1 or AH8_RS0105185 or WP_026080098.1 or AH8_RS0100775 or AH8_RS0101175.

Aminophosphonate metabolism
- Water + Phosphonoacetaldehyde -> Acetaldehyde + hydrogenphosphate in the cytosol. phosphonoacetaldehyde hydrolase (EC 3.11.1.1), encoded by WP_017409613.1 or AH8_RS0111185.

CoA catabolism
- Water + pantetheine -> cysteaminium + (R)-Pantothenate in the cytosol. (R)-Pantetheine Amidohydrolase (EC 3.5.1.92), encoded by AH8_RS0116850 or WP_017410399.1.
- N-[(R)-pantothenoyl]-L-cysteinate + ATP <-> N-((R)-4-Phosphopantothenoyl)-L-cysteine + ADP + proton in the cytosol. ATP:Pantothenate 4-Phosphotransferase (EC 2.7.1.33), encoded by AH8_RS0112570.

Oxidative phosphorylation
- Water + Diphosphate -> proton + 2 hydrogenphosphate in the cytosol. Inorganic Diphosphatase (EC 3.6.1.1), encoded by AH8_RS0119350 or (WP_011707292.1 or AH8_RS0121435).

Lipoate metabolism
- ATP + Lipoate <-> lipoyl-AMP(1-) + Diphosphate in the cytosol. RE1944 (EC 2.3.1.65), encoded by AH8_RS0103680 or AH8_RS0119250.

Phosphatidylinositol phosphate metabolism
- Water + 1-phosphatidyl-1D-myo-inositol 3-phosphate(3-) <-> 1-phosphatidyl-1D-myo-inositol(1-) + hydrogenphosphate in the cytosol. RE3270C, encoded by WP_017408277.1.

Isoquinoline alkaloid biosynthesis
- 1,2-Dehydroreticulinium + Nicotinamide adenine dinucleotide phosphate - reduced <-> Nicotinamide adenine dinucleotide phosphate + (R)-Reticuline in the cytosol. (R)-reticuline:NADP+ oxidoreductase, encoded by AH8_RS0121190.
- S-Adenosyl-L-methionine + Phospholipid olefinic fatty acid <-> S-Adenosyl-L-homocysteine + proton + Phospholipid methylene fatty acid in the cytosol. S-Adenosyl-L-methionine:unsaturated-phospholipid methyltransferase, encoded by AH8_RS0119990.

Carbon fixation in photosynthetic organisms
- Water + Sedoheptulose 1,7-bisphosphate -> hydrogenphosphate + Sedoheptulose 7-phosphate in the cytosol. Sedoheptulose 1,7-bisphosphate 1-phosphohydrolase, encoded by AH8_RS0102615.

Bile acid synthesis
- Nicotinamide adenine dinucleotide + 5beta-cholestane-3alpha,7alpha,26-triol <-> proton + Nicotinamide adenine dinucleotide - reduced + 3alpha,7alpha-dihydroxy-5beta-cholestan-26-al in the cytosol. Alcohol Dehydrogenase Bile Acid Biosynthesis, encoded by AH8_RS0114405 or AH8_RS0114180 or WP_017410689.1 or WP_017410006.1 or AH8_RS0104770 or WP_017408699.1 or WP_026080144.1 or AH8_RS0100730 or WP_017410041.1.